One subsystem of KBase model GCF_001655245.1, a genome-scale metabolic model of Mycolicibacterium vaccae 95051: 6 reactions and 9 genes.
The model file names no subsystems; reactions are grouped by the subsystem or pathway that their identifiers have in BiGG, VMH, KEGG or MetaCyc, so a group may be only a fragment of its pathway.

1. dTTP:alpha-D-glucose-1-phosphate thymidylyltransferase, EC 2.7.7.24
   Glucose-1-phosphate + TTP ⇌ PPi + dTDPglucose  (cytosol)
   Genes: MYVA_RS02200
   KEGG R02328

2. dTDPglucose 4,6-hydro-lyase, EC 4.2.1.46
   dTDPglucose → H2O + dTDP-4-oxo-6-deoxy-D-glucose  (cytosol)
   Genes: MYVA_RS06995 and MYVA_RS05690
   KEGG R06513

3. dTDP-4-dehydro-6-deoxy-D-glucose 3,5-epimerase, EC 5.1.3.13
   dTDP-4-oxo-6-deoxy-D-glucose ⇌ dTDP-4-oxo-L-rhamnose  (cytosol)
   Genes: MYVA_RS03290 and MYVA_RS05685
   KEGG R06514

4. dTDP-6-deoxy-L-mannose:NADP+ 4-oxidoreductase, EC 1.1.1.133
   NADP + dTDP-rhamnose ⇌ NADPH + H+ + dTDP-4-oxo-L-rhamnose  (cytosol)
   Genes: MYVA_RS07140
   KEGG R02777

5. 1D-myo-Inositol 3-phosphate phosphohydrolase, EC 3.1.3.25
   H2O + Inositol 3-phosphate → Phosphate + L-Inositol  (cytosol)
   Genes: MYVA_RS11390
   KEGG R01187

6. myo-Inositol:NAD+ 2-oxidoreductase, EC 1.1.1.18
   NAD + L-Inositol ⇌ NADH + H+ + 2-Inosose  (cytosol)
   Genes: MYVA_RS01740 and MYVA_RS18640
   KEGG R01183

Subsystem: Streptomycin biosynthesis